GCA_009680455.1 (dienerlab/2026_strain_course): purine nucleobases degradation I (anaerobic)
Organism: an organism or community that the file does not name
3 reactions and 2 genes.

1. ATP:acetate phosphotransferase (rxn00225_c0), EC 2.7.2.1
   ATP + Acetate <=> ADP + Acetylphosphate  (cytosol)
   Genes: WKRD01000005_1_206

2. ATP:propanoate phosphotransferase (rxn00985_c0), EC 2.7.2.15, 2.7.2.1
   ATP + Propionate <=> ADP + Propionyl phosphate  (cytosol)
   Genes: WKRD01000005_1_206

3. 5,10-Methenyltetrahydrofolate 5-hydrolase(decyclizing) (rxn01211_c0), EC 3.5.4.9
   H2O + 5-10-Methenyltetrahydrofolate <=> H+ + 10-Formyltetrahydrofolate  (cytosol)
   Genes: WKRD01000014_1_10

Genes: WKRD01000005_1_206, WKRD01000014_1_10